Pyruvate metabolism in Blautia hydrogenotrophica DSM 10507
Subsystem of AGORA2 Blautia hydrogenotrophica DSM 10507, a genome-scale metabolic model of Blautia hydrogenotrophica DSM 10507, version 2.01. It holds 20 reactions and 32 genes.

- Aminoacetaldehyde + Water + Nicotinamide adenine dinucleotide ⇌ Glycine + 2 proton + Nicotinamide adenine dinucleotide - reduced in the cytosol. aldehyde dehydrogenase (aminoacetaldehyde, nad[c]) (EC 1.2.1.3), encoded by 476272.5.peg.2040 or 476272.5.peg.2918.
- Acetaldehyde + Coenzyme A + Nicotinamide adenine dinucleotide ⇌ Acetyl-CoA + proton + Nicotinamide adenine dinucleotide - reduced in the cytosol. acetaldehyde dehydrogenase (acetylating) (EC 1.2.1.10), encoded by 476272.5.peg.1447.
- Acetyl-CoA + Carboxybiotin-carboxyl-carrier protein → Holocarboxylase (biotin covalent bound to Lys residue of apoC) + Malonyl-CoA in the cytosol. Acetyl-CoA:carbon-dioxide ligase (ADP-forming) (EC 6.4.1.2), encoded by (476272.5.peg.1542 and 476272.5.peg.306) or 476272.5.peg.306.
- Acetyl-CoA + Carbon dioxide + Reduced ferredoxin ⇌ Coenzyme A + Oxidized ferredoxin + proton + Pyruvate in the cytosol. Pyruvate-flavodoxin oxidoreductase (EC 1.2.7.-) (EC 1.2.7.1), encoded by 476272.5.peg.549 or (476272.5.peg.878 and 476272.5.peg.879).
- D-lactate + Nicotinamide adenine dinucleotide ⇌ proton + Nicotinamide adenine dinucleotide - reduced + Pyruvate in the cytosol. D-Lactate Dehydrogenase (EC 1.1.1.28), encoded by 476272.5.peg.3316.
- Coenzyme A + Pyruvate → Acetyl-CoA + Formate in the cytosol. pyruvate formate lyase (EC 2.3.1.54), encoded by (476272.5.peg.2461 and 476272.5.peg.2463) or (476272.5.peg.3271 and 476272.5.peg.3273).
- Acetyl-CoA + hydrogenphosphate ⇌ Acetyl phosphate + Coenzyme A in the cytosol. phosphotransacetylase (EC 2.3.1.8), encoded by 476272.5.peg.778.
- Acetate + ATP ⇌ Acetyl phosphate + ADP in the cytosol. acetate kinase (EC 2.7.2.1), encoded by 476272.5.peg.779.
- Acetyl phosphate + Water → Acetate + proton + hydrogenphosphate in the cytosol. acylphosphatase (2) (EC 3.6.1.7), encoded by 476272.5.peg.2068.
- D-Glyceraldehyde + proton + Nicotinamide adenine dinucleotide - reduced ⇌ Glycerol + Nicotinamide adenine dinucleotide in the cytosol. alcohol dehydrogenase (glycerol) (EC 1.1.1.1), encoded by 476272.5.peg.1321 or 476272.5.peg.1447 or 476272.5.peg.17 or 476272.5.peg.1716 or 476272.5.peg.1880 or 476272.5.peg.1952 or 476272.5.peg.2099 or 476272.5.peg.3090.
- butanol + Nicotinamide adenine dinucleotide ⇌ Butanal + proton + Nicotinamide adenine dinucleotide - reduced in the cytosol. alcohol dehydrogenase (butanol) (EC 1.1.1.-), encoded by 476272.5.peg.2097 or 476272.5.peg.370.
- glycerone + Phosphoenolpyruvate → Dihydroxyacetone phosphate + Pyruvate in the cytosol. Dihydroxyacetone phosphotransferase (EC 2.7.1.121), encoded by 476272.5.peg.791 and 476272.5.peg.792.
- Dihydroxyacetone phosphate → methylglyoxal + hydrogenphosphate in the cytosol. Methylglyoxal Synthase (EC 4.2.3.3), encoded by 476272.5.peg.1986 or 476272.5.peg.258.
- Reduced glutathione + methylglyoxal → (R)-S-lactoylglutathionate(1-) in the cytosol. Lactoylglutathione Lyase (EC 4.4.1.5), encoded by 476272.5.peg.219.
- 2 Ferricytochrome c + D-lactate → 2 Ferrocytochrome C + 2 proton + Pyruvate in the cytosol. D-Lactate dehydrogenase irreversible (EC 1.1.2.4, 1.1.2.5), encoded by 476272.5.peg.3316.
- D-lactate + Ubiquinone-8 → Pyruvate + Ubiquinol-8 in the cytosol. D-lactate dehydrogenase (EC 1.1.2.4), encoded by 476272.5.peg.3316.
- 2 Ferricytochrome c + L-lactate → 2 Ferrocytochrome C + 2 proton + Pyruvate in the cytosol. L-Lactate dehydrogenase, irreversible, encoded by 476272.5.peg.2411.
- L-lactate + Ubiquinone-8 → Pyruvate + Ubiquinol-8 in the cytosol. L-Lactate dehydrogenase (ubiquinone) (EC 1.1.2.3), encoded by 476272.5.peg.2411.
- L-lactate + Menaquinone 8 → Menaquinol 8 + Pyruvate in the cytosol. L-Lactate dehydrogenase (menaquinone) (EC 1.1.2.3), encoded by 476272.5.peg.2411.
- L-malate + Nicotinamide adenine dinucleotide phosphate → Carbon dioxide + Nicotinamide adenine dinucleotide phosphate - reduced + Pyruvate in the cytosol. Malic Enzyme (NADP) (EC 1.1.1.40), encoded by 476272.5.peg.2760.